Pathway: Valine, leucine and isoleucine degradation - Haloferax volcanii DS2
KEGG pathway hvo00280
Organism: Haloferax volcanii DS2 (Prokaryotes > Archaea > Methanobacteriota > Haloferax)
Projected from a reference pathway through KEGG orthologs, so not all of it need apply to this organism.
Class: Metabolism > Amino acid metabolism

## Propanoyl-CoA metabolism, propanoyl-CoA => succinyl-CoA (module M00741, complete in this genome)
1. Propanoyl-CoA => (S)-Methylmalonyl-CoA. ATP + Propanoyl-CoA + HCO3- <=> ADP + Orthophosphate + (S)-Methylmalonyl-CoA (R01859, EC 6.4.1.3). Catalysed by acetyl-CoA/propionyl-CoA/long-chain acyl-CoA carboxylase, biotin carboxylase, biotin carboxyl carrier protein: bccA (HVO_2486); acetyl-CoA/propionyl-CoA carboxylase carboxyl transferase subunit: pccB2 (HVO_2471); acetyl-CoA/propionyl-CoA carboxylase, PccX subunit: HVO_2472.
2. (S)-Methylmalonyl-CoA <=> (R)-Methylmalonyl-CoA. (R)-Methylmalonyl-CoA <=> (S)-Methylmalonyl-CoA (R02765, EC 5.1.99.1). Catalysed by methylmalonyl-CoA/ethylmalonyl-CoA epimerase: mce (HVO_1376).
3. (R)-Methylmalonyl-CoA <=> Succinyl-CoA (R00833, EC 5.4.99.2). Catalysed by methylmalonyl-CoA mutase, N-terminal domain: mmcA1 (HVO_0893), mmcA2 (HVO_1380); methylmalonyl-CoA mutase, C-terminal domain: mmcB (HVO_0830).

## Further reactions
- L-Leucine <=> 4-Methyl-2-oxopentanoate. L-Leucine + 2-Oxoglutarate <=> 4-Methyl-2-oxopentanoate + L-Glutamate (R01090, EC 2.6.1.42). Catalysed by branched-chain amino acid aminotransferase: ilvE (HVO_0329), pabC (HVO_0708).
- Enzyme N6-(dihydrolipoyl)lysine => Enzyme N6-(lipoyl)lysine. Enzyme N6-(dihydrolipoyl)lysine + NAD+ <=> Enzyme N6-(lipoyl)lysine + NADH + H+ (R07618, EC 1.8.1.4). Catalysed by dihydrolipoyl dehydrogenase: lpdA (HVO_2961).
- (S)-3-Hydroxy-3-methylglutaryl-CoA => Acetoacetate. (S)-3-Hydroxy-3-methylglutaryl-CoA <=> Acetyl-CoA + Acetoacetate (R01360, EC 4.1.3.4). Catalysed by hydroxymethylglutaryl-CoA lyase: HVO_A0568.
- 2-Methylacetoacetyl-CoA => Propanoyl-CoA + Acetyl-CoA. Propanoyl-CoA + Acetyl-CoA <=> CoA + 2-Methylacetoacetyl-CoA (R00927, EC 2.3.1.16). Catalysed by acetyl-CoA acyltransferase: acaB3 (HVO_1914).
- Acetyl-CoA <=> Acetoacetyl-CoA. 2 Acetyl-CoA <=> CoA + Acetoacetyl-CoA (R00238, EC 2.3.1.16, 2.3.1.9). Catalysed by acetyl-CoA C-acetyltransferase: acaB1 (HVO_0835), acaB2 (HVO_1025), acaB4 (HVO_A0522); acetyl-CoA acyltransferase: acaB3.
- Acetyl-CoA + Acetoacetyl-CoA => (S)-3-Hydroxy-3-methylglutaryl-CoA. (S)-3-Hydroxy-3-methylglutaryl-CoA + CoA <=> Acetyl-CoA + H2O + Acetoacetyl-CoA (R01978, EC 2.3.3.10). Catalysed by hydroxymethylglutaryl-CoA synthase: hmgB (HVO_2419).
- (S)-Methylmalonate semialdehyde => Methylmalonate. (S)-Methylmalonate semialdehyde + NAD+ + H2O <=> Methylmalonate + NADH + H+ (R03869, EC 1.2.1.3). Catalysed by aldehyde dehydrogenase (NAD+): aldH2 (HVO_1189), aldH1 (HVO_B0371).
- L-Valine <=> 3-Methyl-2-oxobutanoic acid. L-Valine + 2-Oxoglutarate <=> 3-Methyl-2-oxobutanoic acid + L-Glutamate (R01214, EC 2.6.1.42). Catalysed by branched-chain amino acid aminotransferase: ilvE, pabC.
- 2-Methyl-3-oxopropanoate => Propanoyl-CoA. 2-Methyl-3-oxopropanoate + CoA + NAD+ <=> Propanoyl-CoA + CO2 + NADH + H+ (R00922, EC 1.2.1.27). Catalysed by malonate-semialdehyde dehydrogenase (acetylating) / methylmalonate-semialdehyde dehydrogenase: mmsA (HVO_A0305).
- L-Isoleucine <=> (S)-3-Methyl-2-oxopentanoic acid. L-Isoleucine + 2-Oxoglutarate <=> (S)-3-Methyl-2-oxopentanoic acid + L-Glutamate (R02199, EC 2.6.1.42). Catalysed by branched-chain amino acid aminotransferase: ilvE, pabC.
- L-3-Aminoisobutanoate <=> (S)-Methylmalonate semialdehyde. L-3-Aminoisobutanoate + 2-Oxoglutarate <=> (S)-Methylmalonate semialdehyde + L-Glutamate (R04188, EC 2.6.1.22). Catalysed by 4-aminobutyrate aminotransferase / (S)-3-amino-2-methylpropionate transaminase / 5-aminovalerate transaminase: HVO_B0070.

## Modules complete in this genome
- Propanoyl-CoA metabolism, propanoyl-CoA => succinyl-CoA (M00741)
